LF82 (PaulineGHG/aucomana): pyruvate fermentation to propanoate I
Organism: an organism or community that the file does not name
4 reactions and 13 genes.

1. Fumarate hydratase class II (FUMHYDR-RXN)
   (S)-malate ⇌ H2O + fumarate  (cytosol)
   Genes: (LF82_0776) or (LF82_0778) or (LF82_0777)

2. Fumarate reductase (R601-RXN)
   a menaquinol + fumarate ⇌ a menaquinone + succinate  (cytosol)
   Genes: (LF82_0732) or (LF82_0734) or (LF82_0733) or (LF82_0735)

3. Malate dehydrogenase (MALATE-DEH-RXN)
   (S)-malate + NAD+ ⇌ oxaloacetate + NADH + H+  (cytosol)
   Genes: (LF82_1284) or (LF82_1254) or (LF82_1386) or (LF82_2638) or (LF82_3339)

4. (R)-2-Methyl-3-oxopropanoyl-CoA CoA-carbonylmutase (METHYLMALONYL-COA-MUT-RXN)
   (R)-methylmalonyl-CoA ⇌ succinyl-CoA  (cytosol)
   Genes: LF82_453

Genes: LF82_0776, LF82_0778, LF82_0777, LF82_1284, LF82_1254, LF82_1386, LF82_2638, LF82_3339, LF82_453, LF82_0732, LF82_0734, LF82_0733, LF82_0735